One subsystem of TequiWA (maureencarey/paradigm), a genome-scale metabolic model of an organism or community that the file does not name: 3 reactions and 2 genes.
The model file names no subsystems; reactions are grouped by the subsystem or pathway that their identifiers have in BiGG, VMH, KEGG or MetaCyc, so a group may be only a fragment of its pathway.

- Farnesyl diphosphate + 7 Isopentenyl diphosphate => All trans Decaprenyl diphosphate + 7 Diphosphate in the cytosol. Decaprenyl synthase (EC 2.5.1.91), encoded by BEWA_013690-t26_1-p1. Rhea 27802, 27804; KEGG R09249; MetaNetX MNXR97778.
- All trans Decaprenyl diphosphate + Isopentenyl diphosphate => Diphosphate + Undecaprenyl diphosphate in the cytosol. Undecaprenyl-diphosphate synthase, encoded by BEWA_013690-t26_1-p1. MetaNetX MNXR105052.
- 2-C-methyl-D-erythritol 2,4-cyclodiphosphate + H+ => 1-hydroxy-2-methyl-2-(E)-butenyl 4-diphosphate + H2O in the cytosol. 2C-methyl-D-erythritol 2,4 cyclodiphosphate dehydratase, encoded by BEWA_024900-t26_1-p1. MetaNetX MNXR101447.

Subsystem: Polyprenyl Metabolism